Other glycan degradation - Streptococcus suis D9 (serotype 7)
KEGG pathway ssq00511
Organism: Streptococcus suis D9 (serotype 7) (Prokaryotes > Bacteria > Bacilli > Streptococcus)
The steps and any description are KEGG's general ones. This genome's genes are matched to them by orthology.
Class: Metabolism > Glycan biosynthesis and metabolism

Genes:
- SSUD9_0794: LPXTG-motif cell wall anchor domain protein [K12373; EC 3.2.1.52]
- SSUD9_1198: conserved hypothetical protein [K15923; EC 3.2.1.51]
